One subsystem of KBase model GCF_000018205.1, a genome-scale metabolic model of Rickettsia akari str. Hartford: 19 reactions and 8 genes.
The model file names no subsystems; reactions are grouped by the subsystem or pathway that their identifiers have in BiGG, VMH, KEGG or MetaCyc, so a group may be only a fragment of its pathway.

1. Uroporphyrinogen I carboxy-lyase, EC 4.1.1.37
   4 H+ + UroporphyrinogenI <-> 4 CO2 + CoproporphyrinogenI  (cytosol)
   Genes: A1C_RS06135

2. L-Glutamate:tRNA(Glu) ligase (AMP-forming), EC 6.1.1.17, 6.1.1.24
   ATP + L-Glutamate + tRNA-Glu -> PPi + AMP + H+ + L-Glutamyl-tRNA-Glu  (cytosol)
   Genes: A1C_RS04375

3. 5-aminolevulinate hydro-lyase (adding 5-aminolevulinate and cyclizing; porphobilinogen-forming), EC 4.2.1.24
   2 5-Aminolevulinate -> 2 H2O + H+ + Porphobilinogen  (cytosol)
   Genes: A1C_RS03565

4. porphobilinogen:(4-[2-carboxyethyl]-3-[carboxymethyl]pyrrol-2-yl)methyltransferase (hydrolysing), EC 2.5.1.61, 4.3.1.8
   H2O + 4 Porphobilinogen -> 4 NH3 + Hydroxymethylbilane  (cytosol)
   Genes: A1C_RS03400

5. Hydroxymethylbilane hydro-lyase(cyclizing), EC 4.2.1.75
   Hydroxymethylbilane -> H2O + UroporphyrinogenIII  (cytosol)

6. Uroporphyrinogen-III carboxy-lyase, EC 4.1.1.37
   4 H+ + UroporphyrinogenIII <-> 4 CO2 + CoproporphyrinogenIII  (cytosol)
   Genes: A1C_RS06135

7. Coproporphyrinogen:oxygen oxidoreductase(decarboxylating), EC 1.3.3.3
   O2 + 2 H+ + CoproporphyrinogenIII <-> 2 H2O + 2 CO2 + ProtoporphyrinogenIX  (cytosol)
   Genes: A1C_RS06115

8. S-Adenosyl-L-methionine:uroporphyrin-III C-methyltransferase, EC 2.1.1.107
   2 S-Adenosyl-L-methionine + UroporphyrinogenIII -> 2 S-Adenosyl-homocysteine + H+ + Precorrin 2  (cytosol)

9. S-Adenosyl-L-methionine:uroporphyrin-III C-methyltransferase, EC 1.3.1.76
   NAD + Precorrin 2 -> NADH + 2 H+ + Sirohydrochlorin  (cytosol)

10. S-Adenosyl-L-methionine:uroporphyrin-III C-methyltransferase, EC 4.99.1.4
   Sirohydrochlorin + Fe2+ -> 2 H+ + Siroheme  (cytosol)

11. Fe(II):oxygen oxidoreductase, EC 1.16.3.1
   O2 + 4 H+ + 4 Fe2+ <-> 2 H2O + 4 fe3  (cytosol)
   Genes: A1C_RS05555

12. protoheme ferro-lyase (protoporphyrin-forming), EC 4.99.1.1
   Protoporphyrin + Fe2+ <-> Heme + 2 H+  (cytosol)
   Genes: A1C_RS06130

13. protoheme IX farnesyltransferase, EC 2.5.1.-
   H2O + Heme + Farnesyldiphosphate <-> PPi + H+ + hemeO  (cytosol)
   Genes: A1C_RS02315

14. Nicotinate-nucleotide:dimethylbenzimidazole phospho-D-ribosyltransferase, EC 2.4.2.21
   Nicotinate ribonucleotide + Dimethylbenzimidazole -> H+ + Niacin + alpha-Ribazole 5'-phosphate  (cytosol)

15. alpha-ribazole 5-phosphate phosphatase, EC 3.1.3.73
   H2O + alpha-Ribazole 5'-phosphate -> Phosphate + alpha-Ribazole  (cytosol)

16. Adenosylcobalamin 5'-phosphate synthase, EC 2.7.8.26
   alpha-Ribazole + Adenosylcobinamide-GDP -> H+ + GMP + Calomide  (cytosol)

17. ATP:cobinamide Cobeta-adenosyltransferase, EC 2.5.1.17
   ATP + H+ + Cobinamide -> Triphosphate + Adenosyl cobinamide  (cytosol)

18. Adenosyl cobinamide kinase, EC 2.7.1.156
   ATP + Adenosyl cobinamide -> ADP + H+ + Adenosyl cobinamide phosphate  (cytosol)

19. Adenosyl cobinamide phosphate guanyltransferase, EC 2.7.7.62
   GTP + Adenosyl cobinamide phosphate -> PPi + H+ + Adenosylcobinamide-GDP  (cytosol)

Genes: A1C_RS06135, A1C_RS03400, A1C_RS04375, A1C_RS03565, A1C_RS02315, A1C_RS06115, A1C_RS05555, A1C_RS06130

Subsystem: Porphyrin and chlorophyll metabolism